1,4-dimethylbenzene degradation to 4-methylbenzoate in [Clostridium] innocuum
Subsystem of I46 (AGStecher/OMM12-Resource), a genome-scale metabolic model of [Clostridium] innocuum. It holds 8 reactions and 2 genes.

reaction | equation | compartment | EC | gene rule | PMID
rxn00957_c0: 4-hydroxybenzaldehyde:NAD+ oxidoreductase | H2O + NAD + p-Hydroxybenzaldehyde <=> 2 H+ + NADH + 4-Hydroxybenzoate | cytosol | 1.2.1.28 | QQR27115_1 | -
rxn01032_c0: Benzaldehyde:NAD+ oxidoreductase | H2O + NAD + Benzaldehyde <=> 2 H+ + NADH + Benzoate | cytosol | 1.2.1.28 | QQR27115_1 | -
rxn01902_c0: Phenylethylalcohol:NAD+ oxidoreductase | NAD + 2-phenylethanol <=> H+ + NADH + alpha-Tolualdehyde | cytosol | 1.1.1.1 | QQR24470_1 | -
rxn02996_c0: 4-Hydroxyphenylethanol:NAD+ oxidoreductase | NAD + Tyrosol <=> H+ + NADH + 4-Hydroxyphenylacetaldehyde | cytosol | 1.1.1.1 | QQR24470_1 | -
rxn03601_c0: p-Methylbenzaldehyde:NADP+ oxidoreductase | H2O + NADP + p-Tolualdehyde <=> 2 H+ + NADPH + Toluate | cytosol | 1.2.1.7 | QQR27115_1 | -
rxn03934_c0: rxn03934 | H2O + NADP + o-Tolualdehyde <=> 2 H+ + NADPH + o-Toluate | cytosol | 1.2.1.7 | QQR27115_1 | -
rxn03935_c0: rxn03935 | H2O + NADP + m-Tolualdehyde <=> 2 H+ + NADPH + m-toluate | cytosol | 1.2.1.7 | QQR27115_1 | -
rxn07482_c0: 3-hydroxybenzaldehyde:NAD+ oxidoreductase | H2O + NAD + 3-Hydroxybenzaldehyde <=> 2 H+ + NADH + 3-Hydroxybenzoate | cytosol | 1.2.1.28 | QQR27115_1 | -